Nicotinate and nicotinamide metabolism in Arabidopsis thaliana
Subsystem of AraGEM3 (AsaLap/PlantGEMs), a genome-scale metabolic model of Arabidopsis thaliana. It holds 11 reactions and 67 genes.

1. omega-3 fatty acid desaturase, chloroplast (FAD7) (FADD), EC 1.14.99.-
   Oxygen_c + 2 6-Hydroxynicotinate => 2 2,5-Dihydroxypyridine + 2 CO2_c  (cytosol)
   Genes: PDS3 [AT4G14210]

2. L-aspartate oxidase family, EC 1.4.3.16
   L-Aspartate_c + Oxygen_c => Iminoaspartate + H2O2  (cytosol)
   Genes: AO [AT5G14760]

3. QS (QUINOLINATE SYNTHASE), quinolinate synthetase A
   Iminoaspartate + Glycerone phosphate_c => Pyridine-2,3-dicarboxylate + 2 H2O_c + Orthophosphate_c  (cytosol)
   Genes: QS [AT5G50210]

4. carbon-nitrogen hydrolase family protein, EC 6.3.5.1
   ATP_c + Deamino-NAD+ + L-Glutamine_c + H2O_c => AMP_c + Pyrophosphate_c + NAD+ + L-Glutamate_c  (cytosol)
   Genes: AT1G55090

5. nicotinate phosphoribosyltransferase family protein , NAPRTase family protein, EC 2.4.2.11
   Nicotinate D-ribonucleotide + Pyrophosphate_c <=> Nicotinate + 5-Phospho-alpha-D-ribose 1-diphosphate  (cytosol)
   Genes: NAPRT2 [AT2G23420]

6. quinolinate phosphoribosyl transferase family protein, EC 2.4.2.19
   Pyridine-2,3-dicarboxylate + 5-Phospho-alpha-D-ribose 1-diphosphate => Nicotinate D-ribonucleotide + Pyrophosphate_c + CO2_c  (cytosol)
   Genes: QPT [AT2G01350]

7. acid phosphatase survival protein SurE, putative, EC 3.1.3.5
   Nicotinate D-ribonucleotide + H2O_c <=> Nicotinate D-ribonucleoside + Orthophosphate_c  (cytosol)
   Genes: AT1G72880 or AT4G14930

8. protein kinase (ADK1), EC 2.7.1.-
   Nicotinate D-ribonucleoside + ATP_c => Nicotinate D-ribonucleotide + ADP_c  (cytosol)
   Genes: CKL13 [AT1G04440] or APK2A [AT1G14370] or CDKB2;2 [AT1G20930] or AT1G24650 or HSL1 [AT1G28440] or CIPK23 [AT1G30270] or CDPK2 [AT1G35670] or SK42 [AT1G57870] or TMK1 [AT1G66150] or CPK30 [AT1G74740] or CLV1 [AT1G75820] or CDKB2;1 [AT1G76540] or MPK17 [AT2G01450] or CPK6 [AT2G17290] or SKdZeta [AT2G30980] or CPK20 [AT2G38910] or AT3G49370 or SNRK2.2 [AT3G50500] or CRK [AT3G50530] or CPK13 [AT3G51850] or SRPK4 [AT3G53030] or PBL1 [AT3G55450] or AT3G56760 or CPK32 [AT3G57530] or CR4 [AT3G59420] or SK32 [AT4G00720] or CPK22 [AT4G04710] or CPK21 [AT4G04720] or CPK23 [AT4G04740] or AT4G08800 or CPK4 [AT4G09570] or CKI1 [AT4G14340] or AT4G17660 or BIN2 [AT4G18710] or CDPK6 [AT4G23650] or CKL6 [AT4G28540] or ckl4 [AT4G28860] or ckl3 [AT4G28880] or OST1 [AT4G33950] or CST [AT4G35600] or MPK14 [AT4G36450] or CPK26 [AT4G38230] or SNRK2.7 [AT4G40010] or CPK1 [AT5G04870] or CPK17 [AT5G12180] or CPK34 [AT5G19360] or AT5G22840 or AT5G22850 or CDPK9 [AT5G23580] or AT5G25930 or SK 11 [AT5G26751] or SnRK1.3 [AT5G39440] or ckl8 [AT5G43320] or AT5G47070 or SNRK2.5 [AT5G63650] or SNRK2.3 [AT5G66880]

9. acid phosphatase survival protein SurE, putative, EC 3.1.3.5
   Nicotinamide D-ribonucleotide + H2O_c => N-Ribosylnicotinamide + Orthophosphate_c  (cytosol)
   Genes: AT1G72880 or AT4G14930

10. IAA-amino acid hydrolase 1 (ILR1), EC 3.5.1.-
   Maleamate + H2O_c => Maleic acid + NH3_c  (cytosol)
   Genes: ILR1 [AT3G02875] or ATCES1 [AT4G22330] or ILL1 [AT5G56650]

11. NAD+ phosphohydrolase, EC 3.1.4.1, 3.6.1.9
   NAD+ + H2O_c => AMP_c + Nicotinamide D-ribonucleotide  (cytosol)